Cardiolipin Biosynthesis CL(10:0/16:1(11Z)/16:1(9Z)/24:0) (SMP0004557, PW005355)

Organism: Saccharomyces cerevisiae
Category: Metabolite Pathway / Metabolic

Summary
The biosynthesis of cardiolipin (CL) begins in the endoplasmic reticulum. Glycerone phosphate interacts with an NADPH resulting in the release of NADP and glycerol 3-phosphate. Glycerol 3-phosphate reacts with glycerol-3-phosphate O-acyltransferase resulting in the release of 1-acyl-sn-glycerol 3-phosphate (lysophosphatidic acid or LysoPA). The resulting compound reacts with an acyl-CoA via lysophosphatidate acyltransferase, resulting in the release of a phosphatidic acid (PA or 1,2-diacyl-sn-glycerol 3-phosphate). Phosphatidic acid is transported to the mitochondrial outer membrane. Once in, it gets transported into the mitochondrial inner membrane. The phosphatidic acid reacts with cytidine triphosphate through a phosphatidate cytidyltransferase resulting in the release of a CDP-diacylglycerol (CDP-DG). The resulting compound reacts with a glycerol 3-phosphate through a CDP-diacylglycerol-glycerol-3-phosphate 3-phosphatidyltransferase resulting in the release of cytidine monophosphate and phosphatidylglycerophosphate (PGP). PGP reacts with phosphatidylglycerophosphatase GEP4 resulting in the release of phosphatidylglycerol (PG). PG reacts with a CDP-DG through a cardiolipin synthase resulting in the release of CL and cytidine monophosphate. Cardiolipin remodelling begins with the removal of an acyl chain to form 1-monolysocardiolipin (1-MLCL) via the lipase Cld1p. This is followed by the enzyme Taz1p transferring an acyl chain from a phospholipid (e.g. phosphatidylcholine) to reform cardiolipin.

Reactions
1. Hydrogen Ion + Glycerone phosphate + NADPH => NADP + Glycerol 3-phosphate
2. (2E)-Hexadecenoyl-CoA + Glycerol 3-phosphate => Coenzyme A + 1-palmitoylglycerol 3-phosphate; catalyst: Glycerol-3-phosphate O-acyltransferase (GPT2, SCT1)
3. Palmityl-CoA + 1-palmitoylglycerol 3-phosphate => Coenzyme A + PA(10:0/16:1(11Z)); catalyst: oleoyl-CoA: lysophosphatidate acyltransferase (LOA1, ALE1, TGL4, SLC1, TGL5)
4. Transport: PA(10:0/16:1(11Z)) [Endoplasmic Reticulum] => PA(10:0/16:1(11Z)) [Mitochondrial Outer Membrane]; transporter: ERMES COMPLEX (MMM1, MDM12, MDM10, MDM34)
5. Transport: PA(10:0/16:1(11Z)) [Mitochondrial Outer Membrane] => PA(10:0/16:1(11Z)) [Inner Membrane]; transporter: Ups1/Mdm35p heterodimer (UPS1, MDM35)
6. PA(10:0/16:1(11Z)) + Cytidine triphosphate + Hydrogen Ion => Pyrophosphate + CDP-DG(10:0/16:1(11Z)); catalyst: Phosphatidate cytidylyltransferase (CDS1, TAM41); EC 2.7.7.41
7. CDP-DG(10:0/16:1(11Z)) + Glycerol 3-phosphate => Cytidine monophosphate + PGP(16:0/16:0) + Hydrogen Ion; catalyst: CDP-diacylglycerol--glycerol-3-phosphate 3-phosphatidyltransferase (PGS1); EC 2.7.8.5
8. Water + PGP(16:0/16:0) => PG(16:0/16:0) + Phosphate; catalyst: Phosphatidylglycerophosphatase GEP4, mitochondrial (GEP4); EC 3.1.3.27
9. PG(16:0/16:0) + CDP-DG(16:1(9Z)/24:0) => Cytidine monophosphate + CL(10:0/16:1(11Z)/16:1(9Z)/24:0) + Hydrogen Ion; catalyst: Cardiolipin synthase (CMP-forming) (CRD1); EC 2.7.8.41
10. CL(10:0/16:1(11Z)/16:1(9Z)/24:0) => CL(10:0/16:1(11Z)/16:1(9Z)/24:0) (the change is not specified)
11. CL(10:0/16:1(11Z)/16:1(9Z)/24:0) => 1-MLCL(0:0/16:0/16:0/16:0); catalyst: lipase Cldp1 (CENPK1137D_3078)
12. 1-MLCL(0:0/16:0/16:0/16:0) => 2-MLCL(16:0/16:0/16:0/0:0)
13. 2-MLCL(16:0/16:0/16:0/0:0) => 2-MLCL(16:0/16:0/16:0/0:0) (the change is not specified)
14. 2-MLCL(16:0/16:0/16:0/0:0) => CL(10:0/16:1(11Z)/16:1(9Z)/24:0); catalyst: transacylase Taz1p (CENPK1137D_1833)

Proteins
Glycerol-3-phosphate O-acyltransferase 2 (GPT2, P36148); Glycerol-3-phosphate O-acyltransferase 1 (SCT1, P32784); acyl-CoA:lyso-phospholipid acyltransferase (ALE1, Q08548); Probable 1-acyl-sn-glycerol-3-phosphate acyltransferase (SLC1, P33333); Lipase 4 (TGL4, P36165); Lysophosphatidic acid:oleoyl-CoA acyltransferase 1 (LOA1, Q06508); Lipase 5 (TGL5, Q12043); CDP-diacylglycerol--glycerol-3-phosphate 3-phosphatidyltransferase (PGS1, P25578); Phosphatidate cytidylyltransferase, mitochondrial (TAM41, P53230); Phosphatidylglycerophosphatase GEP4, mitochondrial (GEP4, P38812); Protein UPS1, mitochondrial (UPS1, Q05776); Mitochondrial distribution and morphology protein 34 (MDM34, P53083); Phosphatidate cytidylyltransferase (CDS1, P38221); Mitochondrial distribution and morphology protein 35 (MDM35, O60200); Maintenance of mitochondrial morphology protein 1 (MMM1, P41800); Mitochondrial distribution and morphology protein 10 (MDM10, P18409); Mitochondrial distribution and morphology protein 12 (MDM12, Q92328); Cardiolipin synthase (CMP-forming) (CRD1, Q07560); lipase Cldp1 (CENPK1137D_3078, N1P9W4); transacylase Taz1p (CENPK1137D_1833, N1NWI7)

Metabolites
(2E)-Hexadecenoyl-CoA; 1-MLCL(0:0/16:0/16:0/16:0); 1-palmitoylglycerol 3-phosphate; 2-MLCL(16:0/16:0/16:0/0:0); CDP-DG(10:0/16:1(11Z)); CDP-DG(16:1(9Z)/24:0); CL(10:0/16:1(11Z)/16:1(9Z)/24:0); Coenzyme A; Cytidine monophosphate; Cytidine triphosphate; Glycerol 3-phosphate; Glycerone phosphate; Hydrogen Ion; NADP; NADPH; PA(10:0/16:1(11Z)); PG(16:0/16:0); PGP(16:0/16:0); Palmityl-CoA; Phosphate; Pyrophosphate; Water

References
PMID 8196651, PMID 7961476, PMID 15210723, PMID 7476212, PMID 8789261, PMID 9169874, PMID 11544256, PMID 8196765, PMID 24374639, PMID 7608137, PMID 1332308, PMID 8972579, PMID 8203164